Nicotinate and nicotinamide metabolism in Pyrococcus sp. (strain NA2)
Subsystem of Path2Models BMID000000140533, a genome-scale metabolic model of Pyrococcus sp. (strain NA2). It holds 14 reactions and 9 genes.
The model assigns no subsystems; reactions are grouped by the KEGG pathway of their KEGG reaction, so a group may be only a fragment of its pathway. Arrows are two-way because the pipeline did not curate directions.

1. Maleate cis-trans-isomerase (MNXR3385_i), EC 5.2.1.1
   fumarate(2-) ⇌ maleate(2-)  (intracellular)
   Genes: PNA2_RS08990 [PNA2_1775]

2. L-aspartate:oxygen oxidoreductase (MNXR55085_i), EC 1.4.3.16
   H(+) + hydrogen peroxide + Iminoaspartate ⇌ dioxygen + L-aspartate(1-)  (intracellular)
   Genes: PNA2_RS02750 [PNA2_0536]

3. L-aspartate:NADP+ oxidoreductase (deaminating) (MNXR60407_i), EC 1.4.1.21
   H(+) + H(+) + Iminoaspartate + NADPH ⇌ L-aspartate(1-) + NADP(+)  (intracellular)
   Genes: PNA2_RS02750 [PNA2_0536]

4. L-aspartate:NAD+ oxidoreductase (deaminating) (MNXR55081_i), EC 1.4.1.21
   H(+) + H(+) + NADH(2-) + Iminoaspartate ⇌ L-aspartate(1-) + NAD(+)  (intracellular)
   Genes: PNA2_RS02750 [PNA2_0536]

5. deamido-NAD+:ammonia ligase (AMP-forming) (MNXR3769_i), EC 6.3.1.5, 6.3.5.1
   H(+) + diphosphate(3-) + AMP + NAD(+) ⇌ NH4(+) + ATP + deamido-NAD(2-)  (intracellular)
   Genes: PNA2_RS03570 [PNA2_0701]

6. ATP:nicotinamide-nucleotide adenylyltransferase (MNXR3836_i), EC 2.7.7.1, 2.7.7.18
   H(+) + nicotinate beta-D-ribonucleotide + ATP ⇌ diphosphate(3-) + deamido-NAD(2-)  (intracellular)
   Genes: PNA2_RS05530 [PNA2_1095]

7. Deamido-NAD+:L-glutamine amido-ligase (AMP-forming) (MNXR33034_i), EC 6.3.1.5, 6.3.5.1
   H2O + ATP + deamido-NAD(2-) + L-glutamine zwitterion ⇌ H(+) + diphosphate(3-) + AMP + NAD(+) + L-glutamate  (intracellular)
   Genes: PNA2_RS03570 [PNA2_0701]

8. ATP:nicotinamide-nucleotide adenylyltransferase (MNXR3827_i), EC 2.7.7.1, 2.7.7.18
   H(+) + ATP + beta-nicotinamide D-ribonucleotide ⇌ diphosphate(3-) + NAD(+)  (intracellular)
   Genes: PNA2_RS05530 [PNA2_1095]

9. ATP:NAD+ 2'-phosphotransferase (MNXR3759_i), EC 2.7.1.23
   H(+) + NADP(+) + ADP ⇌ ATP + NAD(+)  (intracellular)
   Genes: PNA2_RS07515 [PNA2_1487]

10. NADPH:NAD+ oxidoreductase (MNXR3771_i), EC 1.6.1.1, 1.6.1.2
   NADPH + NAD(+) ⇌ NADH(2-) + NADP(+)  (intracellular)
   Genes: PNA2_RS07515 [PNA2_1487]

11. Nicotinate-nucleotide:pyrophosphate phosphoribosyltransferase (carboxylating) (MNXR55770_i), EC 2.4.2.19
   2 H(+) + 5-phosphoribosyl diphosphate + quinolinate(2-) ⇌ diphosphate(3-) + CO(2) + nicotinate beta-D-ribonucleotide  (intracellular)
   Genes: nadC [PNA2_0531]

12. Nicotinate D-ribonucleotide:diphosphate phosphoribosyltransferase (MNXR55749_i), EC 2.4.2.11
   H(+) + nicotinate + 5-phosphoribosyl diphosphate ⇌ diphosphate(3-) + nicotinate beta-D-ribonucleotide  (intracellular)
   Genes: PNA2_RS02370 [PNA2_0460]

13. Nicotinamide amidohydrolase (MNXR3835_i), EC 3.5.1.19
   H2O + nicotinamide ⇌ NH4(+) + nicotinate  (intracellular)
   Genes: PNA2_RS07675 [PNA2_1520]

14. glycerone phosphate:iminosuccinate alkyltransferase (cyclizing) (MNXR55871_i), EC 2.5.1.72
   Iminoaspartate + glycerone phosphate ⇌ 2 H2O + quinolinate(2-) + phosphate  (intracellular)
   Genes: nadA [PNA2_0534]

Genes: PNA2_RS08990, PNA2_RS02750, nadA, nadC, PNA2_RS05530, PNA2_RS03570, PNA2_RS02370, PNA2_RS07675, PNA2_RS07515